Cardiolipin Biosynthesis CL(8:0/14:0/i-14:0/i-14:0) (SMP0674602)

Organism: Rattus norvegicus
Category: Metabolite Pathway / Metabolic
Propagated by homology from SMP0230383

Summary:
Cardiolipin (CL) is an important component of the inner mitochondrial membrane where it constitutes about 20% of the total lipid composition. It is essential for the optimal function of numerous enzymes that are involved in mitochondrial energy metabolism (Wikipedia). Cardiolipin biosynthesis occurs mainly in the mitochondria, but there also exists an alternative synthesis route for CDP-diacylglycerol that takes place in the endoplasmic reticulum. This second route may supplement this pathway. All membrane-localized enzymes are coloured dark green in the image. First, dihydroxyacetone phosphate (or glycerone phosphate) from glycolysis is used by the cytosolic enzyme glycerol-3-phosphate dehydrogenase [NAD(+)] to synthesize sn-glycerol 3-phosphate. Second, the mitochondrial outer membrane enzyme glycerol-3-phosphate acyltransferase esterifies an acyl-group to the sn-1 position of sn-glycerol 3-phosphate to form 1-acyl-sn-glycerol 3-phosphate (lysophosphatidic acid or LPA). Third, the enzyme 1-acyl-sn-glycerol-3-phosphate acyltransferase converts LPA into phosphatidic acid (PA or 1,2-diacyl-sn-glycerol 3-phosphate) by esterifying an acyl-group to the sn-2 position of the glycerol backbone. PA is then transferred to the inner mitochondrial membrane to continue cardiolipin synthesis. Fourth, magnesium-dependent phosphatidate cytidylyltransferase catalyzes the conversion of PA into CDP-diacylglycerol. Fifth, CDP-diacylglycerol--glycerol-3-phosphate 3-phosphatidyltransferase synthesizes phosphatidylglycerophosphate (PGP). Sixth, phosphatidylglycerophosphatase and protein-tyrosine phosphatase dephosphorylates PGP to form phosphatidylglycerol (PG). Last, cardiolipin synthase catalyzes the synthesis of cardiolipin by transferring a phosphatidyl group from a second CDP-diacylglycerol to PG. It requires a divalent metal cation cofactor.

References:
PMID 15057822, PMID 22673903, PMID 15489334, PMID 15632090